Path2Models BMID000000142284: Reactions with no subsystem (part 3 of 8)
Organism: Streptomyces cattleya (strain ATCC 35852 / DSM 46488 / JCM 4925 / NBRC 14057 / NRRL 8057)
1010 reactions and 844 genes.

257. MNXR57132_i, EC 1.2.7.4
   H(+) + CO(2) + reduced ferredoxin <=> oxidized ferredoxin + H2O + carbon monoxide  (intracellular)

258. MNXR57227_i, EC 1.13.11.53
   H(+) + 3-(methylthio)propionate + formate + carbon monoxide <=> dioxygen + 1,2-dihydroxy-3-keto-5-methylthiopentene  (intracellular)
   Genes: MetaCyc_GJCM_3284_MONOMER

259. MNXR37809_i, EC 1.13.11.11, 1.13.11.52
   2 H(+) + dioxygen + L-tryptophan zwitterion <=> N-formylkynurenine  (intracellular)
   Genes: MetaCyc_GJCM_3348_MONOMER

260. MNXR37029_i, EC 3.5.1.9
   H2O + N-formylkynurenine <=> 3 H(+) + L-kynurenine zwitterion + formate  (intracellular)

261. MNXR63351_i
   2 H(+) + H2O + dioxygen + 4-Imidazolone-5-propanoate <=> NH4(+) + formate + 4-oxoglutaramate  (intracellular)

262. MNXR22864_i
   H2O + formyl-isoglutamine <=> formate + L-isoglutamine  (intracellular)

263. GTP 7,8-8,9-dihydrolase, EC 3.5.4.16
   H2O + GTP <=> H(+) + formate + 7,8-dihydroneopterin 3'-triphosphate(4-)  (intracellular)
   Genes: MetaCyc_GJCM_572_MONOMER or MetaCyc_GJCM_2663_MONOMER
   KEGG R00424

264. glycinamide ribonucleotide transformylase, EC 2.1.2.-
   H(+) + N(2)-formyl-N(1)-(5-phospho-D-ribosyl)glycinamide(2-) + ADP + phosphate <=> ATP + formate + N(1)-(5-phospho-D-ribosyl)glycinamide(1-)  (intracellular)
   KEGG R06974

265. MNXR57577_i, EC 4.1.99.17
   3 H(+) + 5'-deoxyadenosine + formate + L-methionine zwitterion + 4-amino-2-methyl-5-phosphonatomethylpyrimidine(2-) + carbon monoxide <=> S-adenosyl-L-methionine + 5-amino-1-(5-phosphonato-D-ribosyl)imidazol-3-ium  (intracellular)
   Genes: MetaCyc_GJCM_3204_MONOMER

266. MNXR37815_i, EC 2.1.1.151
   H(+) + S-adenosyl-L-homocysteine + cobalt-precorrin-3 <=> S-adenosyl-L-methionine + cobalt-precorrin-2  (intracellular)
   Genes: MetaCyc_GJCM_7275_MONOMER

267. MNXR63613_i, EC 4.99.1.3
   4 H(+) + cobalt-precorrin-2 <=> precorrin-2(7-) + Co(2+)  (intracellular)

268. MNXR4115_i, EC 2.1.1.130
   H(+) + precorrin-3A(7-) + S-adenosyl-L-homocysteine <=> S-adenosyl-L-methionine + precorrin-2(7-)  (intracellular)
   Genes: MetaCyc_GJCM_1045_MONOMER

269. MNXR21572_i, EC 2.1.1.170
   N7-methylguanine527 in 16S rRNA + S-adenosyl-L-homocysteine <=> guanine527 in 16S rRNA + S-adenosyl-L-methionine  (intracellular)
   Genes: MetaCyc_GJCM_3147_MONOMER

270. MNXR37816_i, EC 2.1.1.131
   H(+) + S-adenosyl-L-methionine + cobalt-precorrin-3 <=> S-adenosyl-L-homocysteine + cobalt-precorrin-4  (intracellular)
   Genes: MetaCyc_GJCM_7275_MONOMER

271. MNXR37817_i, EC 2.1.1.133
   S-adenosyl-L-homocysteine + cobalt-precorrin-5A <=> S-adenosyl-L-methionine + cobalt-precorrin-4  (intracellular)
   Genes: MetaCyc_GJCM_7272_MONOMER or MetaCyc_GJCM_1046_MONOMER

272. MNXR36765_i, EC 2.1.1.131
   2 H(+) + precorrin-4(8-) + S-adenosyl-L-homocysteine <=> S-adenosyl-L-methionine + precorrin-3B  (intracellular)
   Genes: MetaCyc_GJCM_7275_MONOMER

273. MNXR62389_i, EC 2.1.1.197
   S-adenosyl-L-homocysteine + malonyl-CoA methyl ester <=> S-adenosyl-L-methionine + malonyl-CoA  (intracellular)

274. MNXR62017_i, EC 2.3.1.39
   H(+) + holo-[acyl-carrier protein] + malonyl-CoA <=> CoA + a malonyl-[acp]  (intracellular)
   Genes: MetaCyc_GJCM_1490_MONOMER or MetaCyc_GJCM_5545_MONOMER

275. MNXR62388_i, EC 2.3.1.180
   a 3-oxo-glutaryl-[acp] methyl ester + CoA + CO(2) <=> a malonyl-[acp] + malonyl-CoA methyl ester  (intracellular)

276. MNXR47463_i, EC 2.3.1.41
   CO(2) + an acetoacetyl-[acp] + holo-[acyl-carrier protein] <=> acetyl-[acyl-carrier protein] + a malonyl-[acp]  (intracellular)
   Genes: MetaCyc_GJCM_6182_MONOMER or MetaCyc_GJCM_6291_MONOMER or MetaCyc_GJCM_6473_MONOMER or MetaCyc_GJCM_6734_MONOMER or MetaCyc_GJCM_6965_MONOMER or MetaCyc_GJCM_7081_MONOMER or MetaCyc_GJCM_7124_MONOMER or MetaCyc_GJCM_7172_MONOMER or MetaCyc_GJCM_191_MONOMER or MetaCyc_GJCM_1491_MONOMER or MetaCyc_GJCM_1494_MONOMER or MetaCyc_GJCM_5805_MONOMER

277. MNXR36837_i, EC 2.3.1.41
   CO(2) + a 3-oxoacyl-[acp] + holo-[acyl-carrier protein] <=> a 2,3,4-saturated fatty acyl-[acp] + a malonyl-[acp]  (intracellular)
   Genes: MetaCyc_GJCM_6473_MONOMER or MetaCyc_GJCM_6734_MONOMER or MetaCyc_GJCM_6965_MONOMER or MetaCyc_GJCM_7081_MONOMER or MetaCyc_GJCM_7124_MONOMER or MetaCyc_GJCM_7172_MONOMER or MetaCyc_GJCM_191_MONOMER or MetaCyc_GJCM_1491_MONOMER or MetaCyc_GJCM_5805_MONOMER

278. MNXR63931_i, EC 2.3.1.51
   a 1,2-diacylglycerol-3-phosphate + holo-[acyl-carrier protein] <=> 1-acyl-sn-glycerol 3-phosphate + a 2,3,4-saturated fatty acyl-[acp]  (intracellular)

279. acyl-ACP:1-acyl-sn-glycerol-3-phosphate 2-O-acyltransferase, EC 2.3.1.51
   a 1,2-diacylglycerol-3-phosphate + holo-[acyl-carrier protein] <=> 1-acyl-sn-glycerol 3-phosphate + acyl-[acyl-carrier protein]  (intracellular)
   Genes: MetaCyc_GJCM_333_MONOMER or MetaCyc_GJCM_820_MONOMER or MetaCyc_GJCM_958_MONOMER or MetaCyc_GJCM_1245_MONOMER or MetaCyc_GJCM_4433_MONOMER
   KEGG R09381

280. RXN-13835
   acyl-[acyl-carrier protein] + a reduced flavodoxin + dioxygen <=> a 7-hydroxy-long-chain acyl-[acp]: + an oxidized flavodoxin + H2O  (intracellular)

281. RXN-13991
   a 7,8-dihydroxy-long-chain acyl-[acp]: + dioxygen + a reduced flavodoxin <=> 7-oxoheptanoyl-[acyl-carrier-protein]: + an n-alkanal + 2 H2O + an oxidized flavodoxin  (intracellular)

282. RXN-13834
   acyl-[acyl-carrier protein] + 2 a reduced flavodoxin + 3 dioxygen <=> a pimelyl-[acp] + an n-alkanal + 2 an oxidized flavodoxin + 3 H2O + H(+)  (intracellular)

283. MNXR37414_i, EC 2.3.1.47
   H(+) + a pimelyl-[acp] + L-alanine zwitterion <=> 8-amino-7-oxononanoic acid zwitterion + CO(2) + holo-[acyl-carrier protein]  (intracellular)
   Genes: MetaCyc_GJCM_7171_MONOMER or MetaCyc_GJCM_348_MONOMER

284. MNXR38007_i, EC 2.3.1.51
   1-palmitoyl-sn-glycerol 3-phosphate + a palmitoyl-[acp] <=> dipalmitoyl phosphatidate + holo-[acyl-carrier protein]  (intracellular)

285. MNXR37931_i
   a cis-Δ3-decenoyl-[acp] + a malonyl-[acp] <=> a 3-oxo-cis-Δ5-dodecenoyl-[acp] + CO(2) + holo-[acyl-carrier protein]  (intracellular)
   Genes: MetaCyc_GJCM_6473_MONOMER or MetaCyc_GJCM_6734_MONOMER or MetaCyc_GJCM_6965_MONOMER or MetaCyc_GJCM_7081_MONOMER or MetaCyc_GJCM_7124_MONOMER or MetaCyc_GJCM_7172_MONOMER or MetaCyc_GJCM_191_MONOMER or MetaCyc_GJCM_1491_MONOMER or MetaCyc_GJCM_5659_MONOMER or MetaCyc_GJCM_5805_MONOMER

286. MNXR24130_i, EC 1.1.1.100
   H(+) + a 3-oxo-cis-Δ5-dodecenoyl-[acp] + NADPH <=> a 3R-hydroxy cis Δ5-dodecenoyl-[acp] + NADP(+)  (intracellular)
   Genes: MetaCyc_GJCM_6919_MONOMER or MetaCyc_GJCM_684_MONOMER or MetaCyc_GJCM_1008_MONOMER or MetaCyc_GJCM_1388_MONOMER or MetaCyc_GJCM_3613_MONOMER or MetaCyc_GJCM_5131_MONOMER or MetaCyc_GJCM_5238_MONOMER

287. MNXR24131_i, EC 4.2.1.59
   a trans-Δ3-cis-Δ5-dodecenoyl-[acp] + H2O <=> a 3R-hydroxy cis Δ5-dodecenoyl-[acp]  (intracellular)

288. MNXR32099_i, EC 1.3.1.54
   H(+) + NADPH + precorrin-6A <=> NADP(+) + precorrin-6B  (intracellular)
   Genes: MetaCyc_GJCM_7274_MONOMER

289. MNXR20581_i, EC 1.6.2.4
   H(+) + an oxidized hemoprotein + NADPH <=> a reduced hemoprotein + NADP(+)  (intracellular)
   Genes: MetaCyc_GJCM_4876_MONOMER

290. reduced-riboflavin:NADP+ oxidoreductase, EC 1.5.1.30, 1.5.1.41
   2 H(+) + riboflavin + NADPH <=> H(+) + reduced riboflavin + NADP(+)  (intracellular)
   Genes: MetaCyc_GJCM_7182_MONOMER or MetaCyc_GJCM_2381_MONOMER
   KEGG R05707

291. MNXR5632_i, EC 1.1.1.-, 1.1.1.42
   H(+) + oxalatosuccinate(3-) + NADPH <=> D-threo-isocitrate(3-) + NADP(+)  (intracellular)
   Genes: MetaCyc_GJCM_6970_MONOMER

292. MNXR3069_i, EC 1.1.1.42
   D-threo-isocitrate(3-) + NADP(+) <=> CO(2) + 2-oxoglutarate + NADPH  (intracellular)
   Genes: MetaCyc_GJCM_6970_MONOMER

293. 2-oxoglutarate:oxygen oxidoreductase (decarboxylating, ethylene-forming), EC 1.13.12.19
   2 H(+) + 2-oxoglutarate + dioxygen <=> 3 CO(2) + H2O + ethene  (intracellular)
   KEGG R09784

294. MNXR62871_i, EC 4.1.1.-
   H(+) + 3-oxo monocarboxylic acid <=> CO(2) + methyl ketone  (intracellular)

295. MNXR20389_i, EC 1.4.4.2
   glycine + a [glycine-cleavage complex H protein] N6-lipoyl-L-lysine <=> a [glycine-cleavage complex H protein] N6-aminomethyldihydrolipoyl-L-lysine + CO(2)  (intracellular)

296. 1-Carboxyvinyl carboxyphosphonate phosphorylmutase (decarboxylating), EC 2.7.8.23
   H(+) + 1-carboxylatovinyl carboxylatophosphonate(3-) <=> CO(2) + 3-[hydroxy(oxido)phosphoranyl]pyruvate(2-)  (intracellular)
   Genes: MetaCyc_GJCM_6995_MONOMER or MetaCyc_GJCM_7546_MONOMER or MetaCyc_GJCM_2063_MONOMER
   KEGG R05165

297. MNXR9564_i, EC 1.14.11.34
   H(+) + N(omega)-hydroxyarginine + CO(2) + succinate(2-) <=> 2-oxoglutarate + dioxygen + L-argininium(1+)  (intracellular)

298. MNXR19607_i, EC 1.2.4.2
   2 H(+) + a [2-oxoglutarate dehydrogenase E2 protein] N6-lipoyl-L-lysine + 2-oxoglutarate <=> a [2-oxoglutarate dehydrogenase E2 protein] N6-S-succinyldihydrolipoyl-L-lysine + CO(2)  (intracellular)
   Genes: MetaCyc_GJCM_4159_MONOMER or MetaCyc_GJCM_5395_MONOMER

299. MNXR63852_i, EC 2.3.1.61
   H(+) + a [2-oxoglutarate dehydrogenase E2 protein] N6-dihydrolipoyl-L-lysine + succinyl-CoA <=> CoA + a [2-oxoglutarate dehydrogenase E2 protein] N6-S-succinyldihydrolipoyl-L-lysine  (intracellular)

300. MNXR63429_i, EC 4.1.1.-
   H(+) + ferulate <=> 2-methoxy-4-vinylphenol + CO(2)  (intracellular)
   Genes: MetaCyc_GJCM_1821_MONOMER

301. MNXR63992_i, EC 2.3.1.-
   8 CoA + 8 CO(2) + octaketide <=> a polyketide synthase containing an [acp] domain + 8 malonyl-CoA  (intracellular)

302. MNXR24383_i, EC 4.-.-.-
   H2O + a polyketide synthase containing an [acp] domain + 4-(3'-acetyl-5'-hydroxy-4'-oxo-1',4'-dihydronapthalen-2'-yl)-3-oxobutanoate <=> a (3'-hydroxy-2'-(3''-oxobutanoyl)phenyl)-3,5-dioxohexanethioate-[PKS-acp]  (intracellular)

303. MNXR24382_i, EC 4.2.1.-
   a (1',5'-dihydroxy-3'-oxo-2'-(3''-oxobutanoyl)cyclohexyl)-3,5-dioxohexanethioate-[PKS-acp] <=> a (3'-hydroxy-2'-(3''-oxobutanoyl)phenyl)-3,5-dioxohexanethioate-[PKS-acp] + 2 H2O  (intracellular)

304. MNXR62395_i, EC 2.3.1.194
   H(+) + acetyl-CoA(4-) + malonyl-CoA <=> CoA + CO(2) + acetoacetyl-CoA  (intracellular)
   Genes: MetaCyc_GJCM_730_MONOMER

305. MNXR61851_i, EC 2.3.1.9
   CoA + acetoacetyl-CoA <=> 2 acetyl-CoA(4-)  (intracellular)
   Genes: MetaCyc_GJCM_7161_MONOMER or MetaCyc_GJCM_752_MONOMER or MetaCyc_GJCM_1440_MONOMER or MetaCyc_GJCM_2106_MONOMER

306. MNXR19372_i, EC 2.3.1.128
   CoA + a ribosomal protein-N-acetyl-L-alanine <=> acetyl-CoA(4-) + a ribosomal protein-L-alanine  (intracellular)
   Genes: MetaCyc_GJCM_2202_MONOMER

307. RXN-13870
   3-amino-4-hydroxybenzoate: C7H6NO3 + acetyl-CoA(4-) <=> 3-acetylamino-4-hydroxybenzoate: C9H8NO4 + CoA  (intracellular)
   Genes: MetaCyc_GJCM_6827_MONOMER

308. RXN-13871
   3-amino-4-hydroxybenzaldehyde + acetyl-CoA(4-) <=> 3-acetylamino-4-hydroxybenzaldehyde: C9H9NO3 + CoA  (intracellular)
   Genes: MetaCyc_GJCM_6827_MONOMER

309. MNXR61888_i, EC 2.3.1.5
   aromatic amine + acetyl-CoA(4-) <=> CoA + N-phenylacetamide  (intracellular)
   Genes: MetaCyc_GJCM_6827_MONOMER

310. Acetyl-CoA:N-hydroxyarylamine O-acetyltransferase, EC 2.3.1.118
   CoA + N-acetoxyarylamine <=> an N-hydroxy-arylamine + acetyl-CoA(4-)  (intracellular)
   Genes: MetaCyc_GJCM_6827_MONOMER
   KEGG R08386

311. MNXR19386_i, EC 2.3.1.180
   CoA + CO(2) + an acetoacetyl-[acp] <=> acetyl-CoA(4-) + a malonyl-[acp]  (intracellular)
   Genes: MetaCyc_GJCM_6473_MONOMER or MetaCyc_GJCM_6734_MONOMER or MetaCyc_GJCM_6965_MONOMER or MetaCyc_GJCM_7081_MONOMER or MetaCyc_GJCM_7124_MONOMER or MetaCyc_GJCM_7172_MONOMER or MetaCyc_GJCM_191_MONOMER or MetaCyc_GJCM_1491_MONOMER or MetaCyc_GJCM_1494_MONOMER or MetaCyc_GJCM_5805_MONOMER

312. MNXR24531_i, EC 2.3.1.41
   CoA + CO(2) + a 3-oxo-behenoyl-[acp] <=> icosanoyl-CoA(4-) + a malonyl-[acp]  (intracellular)
   Genes: MetaCyc_GJCM_6182_MONOMER or MetaCyc_GJCM_6291_MONOMER or MetaCyc_GJCM_6473_MONOMER or MetaCyc_GJCM_6734_MONOMER or MetaCyc_GJCM_6965_MONOMER or MetaCyc_GJCM_7081_MONOMER or MetaCyc_GJCM_7124_MONOMER or MetaCyc_GJCM_7172_MONOMER or MetaCyc_GJCM_191_MONOMER or MetaCyc_GJCM_1491_MONOMER or MetaCyc_GJCM_1494_MONOMER or MetaCyc_GJCM_5659_MONOMER or MetaCyc_GJCM_5805_MONOMER

313. MNXR37790_i
   a 3-oxo-petroslinoyl-[acp] + CO(2) + holo-[acyl-carrier protein] <=> a Δ4-hexadecenoyl-[acp] + a malonyl-[acp]  (intracellular)

314. MNXR37553_i, EC 2.3.1.-
   2 CO(2) + an acetoacetyl-[acp] + holo-[acyl-carrier protein] <=> 2 a malonyl-[acp]  (intracellular)
   Genes: MetaCyc_GJCM_1494_MONOMER

315. MNXR36778_i, EC 2.3.1.179
   a 3-oxo-cis-vaccenoyl-[acp] + CO(2) + holo-[acyl-carrier protein] <=> a palmitoleoyl-[acp] + a malonyl-[acp]  (intracellular)
   Genes: MetaCyc_GJCM_137_MONOMER or MetaCyc_GJCM_1493_MONOMER

316. MNXR37888_i, EC 3.1.2.14
   H2O + a palmitoleoyl-[acp] <=> H(+) + holo-[acyl-carrier protein] + palmitoleate  (intracellular)

317. MNXR63989_i, EC 2.3.1.181
   an octanoyl-[acp] + lipoylprotein <=> a [lipoyl-carrier protein] N6-octanoyl-L-lysine + holo-[acyl-carrier protein]  (intracellular)

318. MNXR62756_i, EC 2.3.1.-
   a [glycine-cleavage complex H protein] N6-octanoyl-L-lysine + lipoylprotein <=> a [lipoyl-carrier protein] N6-octanoyl-L-lysine + glycine cleavage system lipoyl carrier  (intracellular)

319. MNXR63877_i
   ATP + octanoate + lipoylprotein <=> diphosphate(3-) + AMP + a [lipoyl-carrier protein] N6-octanoyl-L-lysine  (intracellular)

320. MNXR63990_i, EC 2.8.1.8
   2 5'-deoxyadenosine + 2 L-methionine zwitterion + a [lipoyl-carrier protein] N6-lipoyl-L-lysine <=> 2 S-adenosyl-L-methionine + a [lipoyl-carrier protein] N6-octanoyl-L-lysine + 2 hydrogen sulfide  (intracellular)
   Genes: MetaCyc_GJCM_1311_MONOMER

321. S-adenosyl-L-methionine:(E)-prop-1-ene-1,2,3-tricarboxylate 2'-O-methyltransferase, EC 2.1.1.144
   trans-aconitate(3-) + S-adenosyl-L-methionine <=> S-adenosyl-L-homocysteine + (2E)-3-(methoxycarbonyl)pent-2-enedioate(2-)  (intracellular)
   Genes: MetaCyc_GJCM_2148_MONOMER
   KEGG R05763

322. S-Adenosyl-L-methionine:unsaturated-phospholipid methyltransferase (cyclizing), EC 2.1.1.79
   H(+) + S-adenosyl-L-homocysteine + a phospholipid cyclopropane fatty acid <=> a phospholipid olefinic fatty acid + S-adenosyl-L-methionine  (intracellular)
   Genes: MetaCyc_GJCM_2115_MONOMER
   KEGG R03411

323. MNXR19339_i, EC 2.1.1.100
   S-adenosyl-L-homocysteine + a protein c-terminal s-farnesyl-l-cysteine methyl ester <=> S-adenosyl-L-methionine + a protein c-terminal S-farnesyl-L-cysteine  (intracellular)
   Genes: MetaCyc_GJCM_6826_MONOMER

324. MNXR62447_i, EC 3.4.24.84
   a peptide + a protein c-terminal S-farnesyl-L-cysteine <=> a protein S-farnesyl-L-cysteine  (intracellular)
   Genes: MetaCyc_GJCM_1257_MONOMER

325. MNXR63937_i
   S-adenosyl-L-homocysteine + a protein containing methylthiolated aspartate <=> S-adenosyl-L-methionine + protein polypeptide chain  (intracellular)
   Genes: MetaCyc_GJCM_4569_MONOMER

326. MNXR61742_i, EC 3.4.11.15, 3.4.11.20, 3.4.11.21, 3.4.11.3, 3.4.11.6, 3.4.18.1, 3.4.21.-, 3.4.21.1, 3.4.21.10, 3.4.21.100, 3.4.21.102, 3.4.21.103, 3.4.21.106, 3.4.21.107, 3.4.21.108, 3.4.21.109, 3.4.21.112, 3.4.21.117, 3.4.21.118, 3.4.21.12, 3.4.21.19, 3.4.21.2, 3.4.21.20, 3.4.21.25, 3.4.21.26, 3.4.21.3, 3.4.21.34, 3.4.21.35, 3.4.21.36, 3.4.21.37, 3.4.21.39, 3.4.21.4, 3.4.21.48, 3.4.21.49, 3.4.21.50, 3.4.21.53, 3.4.21.57, 3.4.21.59, 3.4.21.61, 3.4.21.62, 3.4.21.63, 3.4.21.64, 3.4.21.65, 3.4.21.66, 3.4.21.67, 3.4.21.70, 3.4.21.71, 3.4.21.76, 3.4.21.78, 3.4.21.79, 3.4.21.80, 3.4.21.81, 3.4.21.82, 3.4.21.90, 3.4.21.91, 3.4.21.92, 3.4.21.93, 3.4.21.94, 3.4.21.96, 3.4.21.97, 3.4.21.99, 3.4.22.1, 3.4.22.10, 3.4.22.15, 3.4.22.16, 3.4.22.2, 3.4.22.25, 3.4.22.27, 3.4.22.3, 3.4.22.30, 3.4.22.31, 3.4.22.32, 3.4.22.33, 3.4.22.34, 3.4.22.35, 3.4.22.37, 3.4.22.38, 3.4.22.39, 3.4.22.41, 3.4.22.42, 3.4.22.43, 3.4.22.44, 3.4.22.46, 3.4.22.47, 3.4.22.48, 3.4.22.50, 3.4.22.51, 3.4.22.52, 3.4.22.6, 3.4.22.67, 3.4.22.7, 3.4.22.8, 3.4.23.1, 3.4.23.12, 3.4.23.16, 3.4.23.18, 3.4.23.19, 3.4.23.2, 3.4.23.20, 3.4.23.21, 3.4.23.22, 3.4.23.23, 3.4.23.24, 3.4.23.25, 3.4.23.26, 3.4.23.28, 3.4.23.29, 3.4.23.3, 3.4.23.30, 3.4.23.31, 3.4.23.32, 3.4.23.34, 3.4.23.40, 3.4.23.41, 3.4.23.42, 3.4.23.44, 3.4.23.47, 3.4.23.49, 3.4.23.5, 3.4.24.1, 3.4.24.11, 3.4.24.12, 3.4.24.15, 3.4.24.17, 3.4.24.18, 3.4.24.20, 3.4.24.21, 3.4.24.22, 3.4.24.23, 3.4.24.24, 3.4.24.25, 3.4.24.26, 3.4.24.27, 3.4.24.28, 3.4.24.29, 3.4.24.30, 3.4.24.31, 3.4.24.33, 3.4.24.34, 3.4.24.35, 3.4.24.36, 3.4.24.37, 3.4.24.38, 3.4.24.39, 3.4.24.40, 3.4.24.41, 3.4.24.42, 3.4.24.43, 3.4.24.44, 3.4.24.45, 3.4.24.46, 3.4.24.47, 3.4.24.48, 3.4.24.49, 3.4.24.50, 3.4.24.51, 3.4.24.52, 3.4.24.53, 3.4.24.54, 3.4.24.6, 3.4.24.60, 3.4.24.61, 3.4.24.62, 3.4.24.63, 3.4.24.65, 3.4.24.66, 3.4.24.67, 3.4.24.69, 3.4.24.72, 3.4.24.73, 3.4.24.74, 3.4.24.78, 3.4.24.81, 3.4.24.83, 3.4.24.85, 3.4.25.1, 5.3.4.1
   protein polypeptide chain <=> a peptide  (intracellular)
   Genes: MetaCyc_GJCM_1595_MONOMER or MetaCyc_GJCM_5212_MONOMER or MetaCyc_GJCM_6163_MONOMER or MetaCyc_GJCM_1157_MONOMER or MetaCyc_GJCM_1292_MONOMER or MetaCyc_GJCM_2865_MONOMER or MetaCyc_GJCM_4039_MONOMER or MetaCyc_GJCM_4653_MONOMER or MetaCyc_GJCM_4654_MONOMER or MetaCyc_GJCM_4638_MONOMER or MetaCyc_GJCM_929_MONOMER or MetaCyc_GJCM_1617_MONOMER or MetaCyc_GJCM_2184_MONOMER or MetaCyc_GJCM_2570_MONOMER or MetaCyc_GJCM_3023_MONOMER or MetaCyc_GJCM_4164_MONOMER or MetaCyc_GJCM_4538_MONOMER or MetaCyc_GJCM_4546_MONOMER or MetaCyc_GJCM_5241_MONOMER

327. MNXR61739_i, EC 3.4.11.1, 3.4.11.14, 3.4.11.16, 3.4.11.9, 3.4.16.5, 3.4.17.1, 3.4.17.18, 3.4.17.19
   H2O + a peptide <=> an L-amino acid + a peptide  (intracellular)
   Genes: MetaCyc_GJCM_3032_MONOMER or MetaCyc_GJCM_1298_MONOMER or MetaCyc_GJCM_1762_MONOMER or MetaCyc_GJCM_1764_MONOMER

328. MNXR36926_i, EC 3.4.13.9
   L-proline + an L-amino acid <=> a dipeptide with proline at carboxy terminal + H2O  (intracellular)
   Genes: MetaCyc_GJCM_5930_MONOMER or MetaCyc_GJCM_5136_MONOMER

329. MNXR61958_i, EC 2.3.2.2
   5-L-glutamyl amino acid + a peptide <=> a (5-L-glutamyl)-L-peptide + an L-amino acid  (intracellular)
   Genes: MetaCyc_GJCM_4875_MONOMER or MetaCyc_GJCM_4886_MONOMER

330. MNXR61750_i, EC 3.4.13.19
   dipeptide <=> 2 an L-amino acid  (intracellular)
   Genes: MetaCyc_GJCM_2076_MONOMER

331. MNXR61741_i, EC 3.4.11.-, 3.4.11.13, 3.4.11.22, 3.4.11.23
   H2O + protein polypeptide chain <=> an L-amino acid + a peptide  (intracellular)
   Genes: MetaCyc_GJCM_1762_MONOMER or MetaCyc_GJCM_1764_MONOMER

332. L-Ornithine:2-oxo-acid aminotransferase, EC 2.6.1.13
   L-ornithinium(1+) + a 2-oxocarboxylate <=> L-glutamic 5-semialdehyde zwitterion + an L-amino acid  (intracellular)
   Genes: MetaCyc_GJCM_3785_MONOMER
   KEGG R01343

333. MNXR61756_i, EC 3.4.14.2, 3.4.14.4, 3.4.15.1, 3.4.15.4, 3.4.15.5
   H2O + oligopeptide <=> a peptide + dipeptide  (intracellular)
   Genes: MetaCyc_GJCM_4988_MONOMER

334. MNXR49443_i
   dipeptide <=> a small peptide  (intracellular)
   Genes: MetaCyc_GJCM_7504_MONOMER or MetaCyc_GJCM_687_MONOMER

335. MNXR61752_i, EC 3.4.14.1
   dipeptide <=> a peptide  (intracellular)
   Genes: MetaCyc_GJCM_7504_MONOMER or MetaCyc_GJCM_687_MONOMER

336. MNXR61745_i, EC 3.4.11.19
   H2O + a protein with N-terminal D-amino acid <=> a peptide + a D-amino acid  (intracellular)
   Genes: MetaCyc_GJCM_6460_MONOMER or MetaCyc_GJCM_4906_MONOMER

337. D-Amino-acid:oxygen oxidoreductase (deaminating), EC 1.4.3.2, 1.4.3.3
   H2O + dioxygen + a D-amino acid <=> NH4(+) + hydrogen peroxide + a 2-oxocarboxylate  (intracellular)
   Genes: MetaCyc_GJCM_6142_MONOMER or MetaCyc_GJCM_2919_MONOMER or MetaCyc_GJCM_4191_MONOMER
   KEGG R01340

338. MNXR37222_i, EC 2.5.1.61
   4 H(+) + H2O + 4 porphobilinogen(1-) <=> 4 H(+) + 4 NH4(+) + hydroxymethylbilane  (intracellular)
   Genes: MetaCyc_GJCM_7201_MONOMER or MetaCyc_GJCM_3454_MONOMER

339. MNXR32575_i, EC 4.2.1.75
   H2O + uroporphyrinogen III(8-) <=> hydroxymethylbilane  (intracellular)
   Genes: MetaCyc_GJCM_6732_MONOMER or MetaCyc_GJCM_3455_MONOMER

340. MNXR24109_i, EC 3.5.4.-
   H2O + [tRNAArg2]-adenosine34 <=> NH4(+) + [tRNAArg2]-inosine34  (intracellular)
   Genes: MetaCyc_GJCM_2982_MONOMER

341. MNXR62280_i, EC 1.4.3.4
   H2O + dioxygen + 5-MeOT <=> NH4(+) + hydrogen peroxide + 5-methoxyindoleacetaldehyde  (intracellular)
   Genes: MetaCyc_GJCM_6756_MONOMER

342. MNXR61471_i, EC 1.7.2.2
   7 H(+) + nitrite + 6 a reduced c-type cytochrome <=> NH4(+) + 2 H2O + 6 ferricytochrome c  (intracellular)
   Genes: MetaCyc_GJCM_6730_MONOMER

343. MNXR62554_i, EC 1.7.2.4
   H2O + 2 ferricytochrome c + dinitrogen <=> 2 H(+) + 2 a reduced c-type cytochrome + dinitrogen oxide  (intracellular)

344. MNXR62050_i, EC 1.7.2.5
   H2O + 2 ferricytochrome c + dinitrogen oxide <=> 2 H(+) + 2 a reduced c-type cytochrome + 2 nitric oxide  (intracellular)

345. MNXR62051_i, EC 1.7.2.1
   H2O + nitric oxide + ferricytochrome c <=> 2 H(+) + nitrite + a reduced c-type cytochrome  (intracellular)
   Genes: MetaCyc_GJCM_6730_MONOMER

346. MNXR63083_i, EC 1.7.2.-
   3 H(+) + a reduced c-type cytochrome + nitric oxide <=> ferricytochrome c + hydroxylamine  (intracellular)

347. MNXR61976_i, EC 1.7.2.-
   H2O + 2 ferricytochrome c + hydroxylamine <=> 5 H(+) + nitrite + 2 a reduced c-type cytochrome  (intracellular)

348. MNXR63084_i
   a reduced c-type cytochrome + an oxidized cytochrome c554 <=> a reduced cytochrome c554 + ferricytochrome c  (intracellular)

349. MNXR61914_i, EC 1.9.3.1
   2 H2O + 4 ferricytochrome c <=> 4 a reduced c-type cytochrome + dioxygen  (intracellular)
   Genes: MetaCyc_GJCM_6361_MONOMER or MetaCyc_GJCM_6362_MONOMER or MetaCyc_GJCM_232_MONOMER or MetaCyc_GJCM_1271_MONOMER or MetaCyc_GJCM_1274_MONOMER or MetaCyc_GJCM_1276_MONOMER

350. MNXR22215_i
   2 Fe(2+) + 2 dioxygen <=> 2 Fe(3+) + 2 superoxide  (intracellular)

351. superoxide:superoxide oxidoreductase, EC 1.15.1.1
   2 H(+) + 2 superoxide <=> hydrogen peroxide + dioxygen  (intracellular)
   Genes: MetaCyc_GJCM_6479_MONOMER or MetaCyc_GJCM_4142_MONOMER
   KEGG R00275

352. MNXR58323_i, EC 1.14.19.-, 1.14.19.6
   2 H2O + linoleate + an oxidized electron acceptor <=> AH2 + oleate + dioxygen  (intracellular)
   Genes: MetaCyc_GJCM_184_MONOMER or MetaCyc_GJCM_2146_MONOMER or MetaCyc_GJCM_4861_MONOMER

353. MNXR62777_i, EC 1.3.99.-
   H(+) + AH2 + N-methylmyosmine <=> (S)-nicotine + an oxidized electron acceptor  (intracellular)

354. MNXR62780_i
   H2O + an oxidized electron acceptor + 4-oxo-4-(pyridin-3-yl)butanoate <=> AH2 + 4-(6-hydroxypyridin-3-yl)-4-oxobutanoate  (intracellular)

355. MNXR63994_i
   AH2 + (S)-DNPA <=> 5-Deoxodihydrokalafungin + an oxidized electron acceptor  (intracellular)

356. MNXR62455_i
   AH2 + 3-(cyclohexa-1,3-dien-1-yl)-2-oxopropanoate <=> an oxidized electron acceptor + 3-[(1S)-cyclohex-3-en-1-yl)]-2-oxopropanoate  (intracellular)

357. MNXR62454_i
   AH2 + prephenate <=> dehydroprephenate + an oxidized electron acceptor  (intracellular)

358. MNXR21674_i
   H(+) + dehydroprephenate <=> CO(2) + H2O + 3-(cyclohexa-1,3-dien-1-yl)-2-oxopropanoate  (intracellular)

359. MNXR24112_i, EC 1.2.4.1
   H(+) + pyruvate + a [pyruvate dehydrogenase E2 protein] N6-lipoyl-L-lysine <=> CO(2) + a [pyruvate dehydrogenase E2 protein] N6-S-acetyldihydrolipoyl-L-lysine  (intracellular)
   Genes: MetaCyc_GJCM_6211_MONOMER or MetaCyc_GJCM_7349_MONOMER or MetaCyc_GJCM_7350_MONOMER or MetaCyc_GJCM_100_MONOMER or MetaCyc_GJCM_1480_MONOMER or MetaCyc_GJCM_3068_MONOMER or MetaCyc_GJCM_3069_MONOMER or MetaCyc_GJCM_4465_MONOMER or MetaCyc_GJCM_4466_MONOMER

360. MNXR62612_i
   Thiamine diphosphate + a [pyruvate dehydrogenase E2 protein] N6-S-acetyldihydrolipoyl-L-lysine <=> a [pyruvate dehydrogenase E2 protein] N6-lipoyl-L-lysine + 2-Hydroxyethyl-ThPP  (intracellular)
   Genes: MetaCyc_GJCM_6211_MONOMER or MetaCyc_GJCM_7349_MONOMER or MetaCyc_GJCM_7350_MONOMER or MetaCyc_GJCM_100_MONOMER or MetaCyc_GJCM_1480_MONOMER or MetaCyc_GJCM_3068_MONOMER or MetaCyc_GJCM_3069_MONOMER or MetaCyc_GJCM_4465_MONOMER or MetaCyc_GJCM_4466_MONOMER

361. 2-Acetolactate pyruvate-lyase (carboxylating), EC 2.2.1.6
   pyruvate + 2-Hydroxyethyl-ThPP <=> H(+) + 2-acetyllactate + Thiamine diphosphate  (intracellular)
   Genes: SCATT_02010 or SCATT_43230 or SCATT_43240
   KEGG R03050, R04672

362. MNXR57101_i, EC 2.7.6.2
   H(+) + AMP + Thiamine diphosphate <=> ATP + thiamine(1+)  (intracellular)

363. MNXR5047_i, EC 3.1.3.2
   H2O + thiamine(1+) monophosphate(2-) <=> thiamine(1+) + phosphate  (intracellular)
   Genes: MetaCyc_GJCM_1338_MONOMER or MetaCyc_GJCM_1502_MONOMER

364. MNXR20414_i, EC 1.3.8.6
   CO(2) + crotonoyl-CoA(4-) + a reduced electron-transfer flavoprotein <=> an oxidized electron-transfer flavoprotein + glutaryl-CoA(5-)  (intracellular)
   Genes: MetaCyc_GJCM_939_MONOMER

365. MNXR20413_i, EC 1.3.8.-
   an oxidized electron-transfer flavoprotein + glutaryl-CoA(5-) <=> a reduced electron-transfer flavoprotein + trans-glutaconyl-CoA  (intracellular)
   Genes: MetaCyc_GJCM_939_MONOMER

366. MNXR63858_i, EC 1.3.8.4
   an oxidized electron-transfer flavoprotein + isovaleryl-CoA <=> a reduced electron-transfer flavoprotein + 3-methylcrotonyl-CoA  (intracellular)

367. MNXR20180_i, EC 1.3.8.1
   crotonoyl-CoA(4-) + a reduced electron-transfer flavoprotein <=> an oxidized electron-transfer flavoprotein + butanoyl-CoA  (intracellular)

368. MNXR36760_i, EC 1.3.8.5
   an oxidized electron-transfer flavoprotein + 2-methylbutanoyl-CoA <=> a reduced electron-transfer flavoprotein + 2-methylbut-2-enoyl-CoA  (intracellular)

369. MNXR63112_i, EC 1.3.8.7
   an oxidized electron-transfer flavoprotein + decanoyl-CoA <=> a reduced electron-transfer flavoprotein + trans-dec-2-enoyl-CoA  (intracellular)
   Genes: MetaCyc_GJCM_6179_MONOMER or MetaCyc_GJCM_7122_MONOMER or MetaCyc_GJCM_324_MONOMER or MetaCyc_GJCM_761_MONOMER or MetaCyc_GJCM_896_MONOMER or MetaCyc_GJCM_913_MONOMER or MetaCyc_GJCM_1865_MONOMER or MetaCyc_GJCM_2074_MONOMER or MetaCyc_GJCM_2373_MONOMER or MetaCyc_GJCM_2386_MONOMER or MetaCyc_GJCM_2390_MONOMER or MetaCyc_GJCM_2391_MONOMER or MetaCyc_GJCM_3055_MONOMER or MetaCyc_GJCM_3094_MONOMER or MetaCyc_GJCM_4306_MONOMER or MetaCyc_GJCM_4894_MONOMER or MetaCyc_GJCM_4958_MONOMER or MetaCyc_GJCM_5141_MONOMER or MetaCyc_GJCM_5316_MONOMER or MetaCyc_GJCM_5317_MONOMER or MetaCyc_GJCM_5437_MONOMER or MetaCyc_GJCM_5666_MONOMER or MetaCyc_GJCM_5667_MONOMER

370. MNXR62459_i, EC 1.3.8.7
   an oxidized electron-transfer flavoprotein + a medium-chain 2,3,4-saturated fatty acyl CoA <=> a reduced electron-transfer flavoprotein + a medium-chain trans-2,3-dehydroacyl-CoA  (intracellular)
   Genes: MetaCyc_GJCM_6179_MONOMER or MetaCyc_GJCM_7122_MONOMER or MetaCyc_GJCM_324_MONOMER or MetaCyc_GJCM_761_MONOMER or MetaCyc_GJCM_896_MONOMER or MetaCyc_GJCM_913_MONOMER or MetaCyc_GJCM_1865_MONOMER or MetaCyc_GJCM_2074_MONOMER or MetaCyc_GJCM_2373_MONOMER or MetaCyc_GJCM_2386_MONOMER or MetaCyc_GJCM_2390_MONOMER or MetaCyc_GJCM_2391_MONOMER or MetaCyc_GJCM_3055_MONOMER or MetaCyc_GJCM_3094_MONOMER or MetaCyc_GJCM_4306_MONOMER or MetaCyc_GJCM_4894_MONOMER or MetaCyc_GJCM_4958_MONOMER or MetaCyc_GJCM_5141_MONOMER or MetaCyc_GJCM_5316_MONOMER or MetaCyc_GJCM_5317_MONOMER or MetaCyc_GJCM_5437_MONOMER or MetaCyc_GJCM_5666_MONOMER or MetaCyc_GJCM_5667_MONOMER

371. MNXR61857_i, EC 1.3.8.-
   an oxidized electron-transfer flavoprotein + a 2,3,4-saturated fatty acyl CoA <=> a reduced electron-transfer flavoprotein + a trans-2-enoyl-CoA  (intracellular)
   Genes: MetaCyc_GJCM_6179_MONOMER or MetaCyc_GJCM_7122_MONOMER or MetaCyc_GJCM_324_MONOMER or MetaCyc_GJCM_761_MONOMER or MetaCyc_GJCM_896_MONOMER or MetaCyc_GJCM_913_MONOMER or MetaCyc_GJCM_1865_MONOMER or MetaCyc_GJCM_2074_MONOMER or MetaCyc_GJCM_2373_MONOMER or MetaCyc_GJCM_2386_MONOMER or MetaCyc_GJCM_2390_MONOMER or MetaCyc_GJCM_2391_MONOMER or MetaCyc_GJCM_3055_MONOMER or MetaCyc_GJCM_3094_MONOMER or MetaCyc_GJCM_4306_MONOMER or MetaCyc_GJCM_4894_MONOMER or MetaCyc_GJCM_4958_MONOMER or MetaCyc_GJCM_5141_MONOMER or MetaCyc_GJCM_5316_MONOMER or MetaCyc_GJCM_5317_MONOMER or MetaCyc_GJCM_5437_MONOMER or MetaCyc_GJCM_5666_MONOMER or MetaCyc_GJCM_5667_MONOMER